One subsystem of . (ModelSEED/MicrobiomeNotebooks), a genome-scale metabolic model of Hominimerdicola alba: 4 reactions and 3 genes.
The model file names no subsystems; reactions are grouped by the subsystem or pathway that their identifiers have in BiGG, VMH, KEGG or MetaCyc, so a group may be only a fragment of its pathway.

1. Biotin:CoA ligase (AMP-forming), EC 6.2.1.11, 6.3.4.10, 6.3.4.11
   ATP + BIOT => PPi + Biotinyl-5-AMP  (cytosol)
   Genes: OOIBGL_03695

2. Biotinyl-5'-AMP:apo-[carboxylase] ligase (AMP-forming), EC 6.3.4.10, 6.3.4.11, 6.3.4.15
   Biotinyl-5-AMP + Apo-[carboxylase] <=> AMP + H+ + Holo-[carboxylase]  (cytosol)
   Genes: OOIBGL_03695

3. S-Adenosyl-L-methionine:8-amino-7-oxononanoate aminotransferase, EC 2.6.1.62
   S-Adenosyl-L-methionine + 8-Amino-7-oxononanoate <=> 7-8-Diaminononanoate + S-Adenosyl-4-methylthio-2-oxobutanoate  (cytosol)
   Genes: OOIBGL_01780

4. 7,8-Diaminononanoate:carbon-dioxide cyclo-ligase, EC 6.3.3.3
   ATP + CO2 + 7-8-Diaminononanoate => ADP + Phosphate + 3 H+ + Dethiobiotin  (cytosol)
   Genes: OOIBGL_01775

Subsystem: Biotin metabolism